Cardiolipin Biosynthesis CL(16:1(11Z)/16:1(11Z)/18:1(9Z)/20:0) (SMP0011814, PW012672)

Organism: Saccharomyces cerevisiae
Category: Metabolic

Summary
The biosynthesis of cardiolipin (CL) begins in the endoplasmic reticulum. Glycerone phosphate interacts with an NADPH resulting in the release of NADP and glycerol 3-phosphate. Glycerol 3-phosphate reacts with glycerol-3-phosphate O-acyltransferase resulting in the release of 1-acyl-sn-glycerol 3-phosphate (lysophosphatidic acid or LysoPA). The resulting compound reacts with an acyl-CoA via lysophosphatidate acyltransferase, resulting in the release of a phosphatidic acid (PA or 1,2-diacyl-sn-glycerol 3-phosphate). Phosphatidic acid is transported to the mitochondrial outer membrane. Once in, it gets transported into the mitochondrial inner membrane. The phosphatidic acid reacts with cytidine triphosphate through a phosphatidate cytidyltransferase resulting in the release of a CDP-diacylglycerol (CDP-DG). The resulting compound reacts with a glycerol 3-phosphate through a CDP-diacylglycerol-glycerol-3-phosphate 3-phosphatidyltransferase resulting in the release of cytidine monophosphate and phosphatidylglycerophosphate (PGP). PGP reacts with phosphatidylglycerophosphatase GEP4 resulting in the release of phosphatidylglycerol (PG). PG reacts with a CDP-DG through a cardiolipin synthase resulting in the release of CL and cytidine monophosphate. Cardiolipin remodelling begins with the removal of an acyl chain to form 1-monolysocardiolipin (1-MLCL) via the lipase Cld1p. This is followed by the enzyme Taz1p transferring an acyl chain from a phospholipid (e.g. phosphatidylcholine) to reform cardiolipin.

Reactions
1. Hydrogen Ion + Glycerone phosphate + NADPH => NADP + Glycerol 3-phosphate
2. (2E)-Hexadecenoyl-CoA + Glycerol 3-phosphate => Coenzyme A + 1-palmitoylglycerol 3-phosphate; catalyst: Glycerol-3-phosphate O-acyltransferase (GPT2, SCT1)
3. Palmityl-CoA + 1-palmitoylglycerol 3-phosphate => Coenzyme A + PA(16:1(11Z)/16:1(11Z)); catalyst: oleoyl-CoA: lysophosphatidate acyltransferase (LOA1, ALE1, TGL4, SLC1, TGL5)
4. Transport: PA(16:1(11Z)/16:1(11Z)) [Mitochondrial Outer Membrane] => PA(16:1(11Z)/16:1(11Z)) [Inner Membrane]; transporter: Ups1/Mdm35p heterodimer (UPS1, MDM35)
5. Transport: PA(16:1(11Z)/16:1(11Z)) [Endoplasmic Reticulum] => PA(16:1(11Z)/16:1(11Z)) [Mitochondrial Outer Membrane]; transporter: ERMES COMPLEX (MMM1, MDM12, MDM10, MDM34)
6. Cytidine triphosphate + Hydrogen Ion + PA(16:1(11Z)/16:1(11Z)) => CDP-DG(16:1(11Z)/16:1(11Z)) + Pyrophosphate; catalyst: Phosphatidate cytidylyltransferase (CDS1, TAM41); EC 2.7.7.41
7. CDP-DG(16:1(11Z)/16:1(11Z)) + Glycerol 3-phosphate => Cytidine monophosphate + Hydrogen Ion + PGP(16:1(11Z)/16:1(11Z)); catalyst: CDP-diacylglycerol--glycerol-3-phosphate 3-phosphatidyltransferase (PGS1); EC 2.7.8.5
8. Water + PGP(16:1(11Z)/16:1(11Z)) => PG(16:1(11Z)/16:1(11Z)) + Phosphate; catalyst: Phosphatidylglycerophosphatase GEP4, mitochondrial (GEP4); EC 3.1.3.27
9. CDP-DG(18:1(9Z)/20:0) + PG(16:1(11Z)/16:1(11Z)) => Cytidine monophosphate + Hydrogen Ion + CL(16:1(11Z)/16:1(11Z)/18:1(9Z)/20:0); catalyst: Cardiolipin synthase (CMP-forming) (CRD1); EC 2.7.8.41
10. CL(16:1(11Z)/16:1(11Z)/18:1(9Z)/20:0) => CL(16:1(11Z)/16:1(11Z)/18:1(9Z)/20:0) (the change is not specified)
11. CL(16:1(11Z)/16:1(11Z)/18:1(9Z)/20:0) => 1-MLCL(0:0/16:0/16:0/16:0); catalyst: lipase Cldp1 (CENPK1137D_3078)
12. 1-MLCL(0:0/16:0/16:0/16:0) => 2-MLCL(16:0/16:0/16:0/0:0)
13. 2-MLCL(16:0/16:0/16:0/0:0) => 2-MLCL(16:0/16:0/16:0/0:0) (the change is not specified)
14. 2-MLCL(16:0/16:0/16:0/0:0) => CL(16:1(11Z)/16:1(11Z)/18:1(9Z)/20:0); catalyst: transacylase Taz1p (CENPK1137D_1833)

Proteins
Glycerol-3-phosphate O-acyltransferase 2 (GPT2, P36148); Glycerol-3-phosphate O-acyltransferase 1 (SCT1, P32784); acyl-CoA:lyso-phospholipid acyltransferase (ALE1, Q08548); Probable 1-acyl-sn-glycerol-3-phosphate acyltransferase (SLC1, P33333); Lipase 4 (TGL4, P36165); Lysophosphatidic acid:oleoyl-CoA acyltransferase 1 (LOA1, Q06508); Lipase 5 (TGL5, Q12043); CDP-diacylglycerol--glycerol-3-phosphate 3-phosphatidyltransferase (PGS1, P25578); Phosphatidate cytidylyltransferase, mitochondrial (TAM41, P53230); Phosphatidylglycerophosphatase GEP4, mitochondrial (GEP4, P38812); Protein UPS1, mitochondrial (UPS1, Q05776); Mitochondrial distribution and morphology protein 34 (MDM34, P53083); Phosphatidate cytidylyltransferase (CDS1, P38221); Mitochondrial distribution and morphology protein 35 (MDM35, O60200); Maintenance of mitochondrial morphology protein 1 (MMM1, P41800); Mitochondrial distribution and morphology protein 10 (MDM10, P18409); Mitochondrial distribution and morphology protein 12 (MDM12, Q92328); Cardiolipin synthase (CMP-forming) (CRD1, Q07560); lipase Cldp1 (CENPK1137D_3078, N1P9W4); transacylase Taz1p (CENPK1137D_1833, N1NWI7)

Metabolites
(2E)-Hexadecenoyl-CoA; 1-MLCL(0:0/16:0/16:0/16:0); 1-palmitoylglycerol 3-phosphate; 2-MLCL(16:0/16:0/16:0/0:0); CDP-DG(16:1(11Z)/16:1(11Z)); CDP-DG(18:1(9Z)/20:0); CL(16:1(11Z)/16:1(11Z)/18:1(9Z)/20:0); Coenzyme A; Cytidine monophosphate; Cytidine triphosphate; Glycerol 3-phosphate; Glycerone phosphate; Hydrogen Ion; NADP; NADPH; PA(16:1(11Z)/16:1(11Z)); PG(16:1(11Z)/16:1(11Z)); PGP(16:1(11Z)/16:1(11Z)); Palmityl-CoA; Phosphate; Pyrophosphate; Water

References
PMID 24184646